Reactions with no subsystem in an organism or community that the file does not name
Subsystem of GCF_001423465 (apachecolab/GEM-Generation-Pipeline), a genome-scale metabolic model of an organism or community that the file does not name. It holds 305 reactions and 18 genes.

- 3'-Phosphoadenylylselenate + Reduced thioredoxin => 2 H+ + Adenosine 3',5'-bisphosphate + Selenite + Oxidized thioredoxin in the cytosol. Phosphoadenylyl selenate reductase  thioredoxin, encoded by (WP_043192254.1 and WP_056843608.1) or (WP_056843608.1 and WP_056843967.1) or (WP_056843608.1 and WP_056844642.1).
- AMP + H2O => IMP + Ammonia in the cytosol. AMP deaminase, encoded by WP_056843134.1.
- 2 Hydrogen peroxide => 2 H2O + O2 in the periplasm. Catalase  periplasm, encoded by WP_056843957.1.
- L-Cysteine + H+ + Nicotinamide adenine dinucleotide phosphate - reduced => L-Alanine + Hydrogen sulfide + Nicotinamide adenine dinucleotide phosphate in the cytosol. Cysteine lyase (nadph), encoded by WP_056843152.1.
- 0.000223 10-Formyltetrahydrofolate + 0.513689 L-Alanine + 0.000223 S-Adenosyl-L-methionine + 0.295792 L-Arginine + 0.241055 L-Asparagine + 0.241055 L-Aspartate + 54.1248 ATP + 0.005205 Calcium + 0.005205 Chloride + 0.000576 Coenzyme A + 0.0001 Co2+ + 0.133508 CTP + 0.000709 Copper + 0.09158 L-Cysteine + 0.026166 DATP + 0.027017 DCTP + 0.027017 DGTP + 0.026166 DTTP + 0.000223 Flavin adenine dinucleotide oxidized + 0.006715 Fe2+ + 0.007808 Iron (Fe3+) + 0.26316 L-Glutamine + 0.26316 L-Glutamate + 0.612638 Glycine + 0.215096 GTP + 48.6015 H2O + 0.094738 L-Histidine + 0.290529 L-Isoleucine + 0.195193 Potassium + 0.450531 L-Leucine + 0.343161 L-Lysine + 0.153686 L-Methionine + 0.008675 Magnesium + 0.000223 5,10-Methylenetetrahydrofolate + 0.000691 Manganese + 0.0001 Menaquinol 8 + 0.001831 Nicotinamide adenine dinucleotide + 0.000447 Nicotinamide adenine dinucleotide phosphate + 0.185265 L-Phenylalanine + 0.221055 L-Proline + 0.000223 Pyridoxal 5'-phosphate + 0.000223 Riboflavin C17H20N4O6 + 0.215792 L-Serine + 0.004338 Sulfate + 0.000223 5,6,7,8-Tetrahydrofolate + 0.000223 Thiamine diphosphate + 0.253687 L-Threonine + 0.056843 L-Tryptophan + 0.137896 L-Tyrosine + 0.1 Undecaprenyl-diphospho-N-acetylmuramoyl-(N-acetylglucosamine)-L-ala-D-glu-meso-2,6-diaminopimeloyl-D-ala-D-ala + 0.144104 UTP + 0.423162 L-Valine + 0.000341 Zinc => 53.95 ADP + 53.95 H+ + 53.9457 Phosphate + 0.773903 Diphosphate in the cytosol. Biomass reaction, no gene assigned.
- Glycine + H2O + O2 => Glyoxylate + Hydrogen peroxide + H+ + Ammonia in the cytosol. Glycine oxidase, encoded by WP_056842962.1.
- H+ + Bicarbonate <=> Carbonic acid in the cytosol. Carboxylic acid dissociation, spontaneous (no gene).
- Hydrogen peroxide + H+ + Nicotinamide adenine dinucleotide - reduced => 2 H2O + Nicotinamide adenine dinucleotide in the cytosol. NADH peroxidase (EC 1.11.1.1), encoded by WP_043189224.1 and WP_056842823.1.
- H+ + Nicotinamide adenine dinucleotide - reduced + O2 => Hydrogen peroxide + Nicotinamide adenine dinucleotide in the cytosol. NADH oxidase (EC 1.6.3.1, 1.6.3.3), encoded by WP_056843437.1.
- H2O + Urea => CO2 + 2 Ammonia in the cytosol. Urease, encoded by WP_049861996.1 and WP_049861999.1 and WP_049862010.1 and WP_056844353.1 and WP_056844359.1.
- (R)-Propane-1,2-diol <=> in the extracellular space. (R)-Propane-1,2-diol exchange, no gene assigned.
- 2,5-diketo-D-gluconate <=> in the extracellular space. 2 5 diketo D gluconate exchange, no gene assigned.
- 2-Aminoethylphosphonate <=> in the extracellular space. EX_2ameph_e, no gene assigned.
- 2-Dehydro-3-deoxy-D-gluconate <=> in the extracellular space. 2-Dehydro-3-deoxy-D-gluconate exchange, no gene assigned.
- N 2 methyl 3 5 dinitrophenyl 4 methyl 3 5 dinitroaniline <=> in the extracellular space. N  2 methyl 3 5 dinitrophenyl  4 methyl 3 5 dinitroaniline exchange, no gene assigned.
- 2-Phosphoglycolate <=> in the extracellular space. 2 Phosphoglycolate exchange, no gene assigned.
- 3,4-Dihydroxybenzoate <=> in the extracellular space. EX 34dhbz LPAREN e RPAREN, no gene assigned.
- N N bis 3 5 dinitrotolyl amine <=> in the extracellular space. N N bis 3 5 dinitrotolyl  amine exchange, no gene assigned.
- 3 Hydroxy 4 acetylthiobutanoic acid <=> in the extracellular space. 3 Hydroxy 4 acetylthiobutanoic acid exchange, no gene assigned.
- 3-Methylbutanoic acid <=> in the extracellular space. 3-Methylbutanoic acid exchange, no gene assigned.
- 3-Oxoadipate <=> in the extracellular space. EX 3oxoadp LPAREN e RPAREN, no gene assigned.
- 4-Aminobutanoate <=> in the extracellular space. 4-Aminobutanoate exchange, no gene assigned.
- 4-Hydroxy-benzyl alcohol <=> in the extracellular space. 4-Hydroxy-benzyl alcohol exchange, no gene assigned.
- 4-Hydroxybenzaldehyde <=> in the extracellular space. 4-Hydroxybenzaldehyde exchange, no gene assigned.
- 4-Hydroxybenzoate <=> in the extracellular space. EX 4hbz LPAREN e RPAREN, no gene assigned.
- 4-Hydroxyphenylacetate <=> in the extracellular space. 4 hydroxyphenylacetate exchange, no gene assigned.
- 5-Aminopentanoate <=> in the extracellular space. 5 Aminopentanoate exchange, no gene assigned.
- 5-Methylthio-5-deoxy-D-ribulose 1-phosphate <=> in the extracellular space. EX_5mdru1p_e, no gene assigned.
- 6 acetylthiohexanoic acid <=> in the extracellular space. 6 acetylthiohexanoic acid exchange, no gene assigned.
- 6-Hydroxynicotinate <=> in the extracellular space. 6 Hydroxynicotinate exchange, no gene assigned.
- L-alanine-L-glutamate <=> in the extracellular space. L-alanine-L-glutamate exchange, no gene assigned.
- L-Cysteate <=> in the extracellular space. L-Cysteate exchange, no gene assigned.
- 3 Hydroxyphenylbutanoic acid <=> in the extracellular space. R  3 Hydroxyphenylbutanoic acid exchange, no gene assigned.
- 3 Hydroxy 7 phenylheptanoic acid <=> in the extracellular space. R  3 Hydroxy 7 phenylheptanoic acid exchange, no gene assigned.
- 3 Hydroxy 8 phenyloctanoic acid <=> in the extracellular space. R  3 Hydroxy 8 phenyloctanoic acid exchange, no gene assigned.
- Acetate <=> in the extracellular space. Acetate exchange, no gene assigned.
- Acetoacetate <=> in the extracellular space. Acetoacetate exchange, no gene assigned.
- Acetaldehyde <=> in the extracellular space. Acetaldehyde exchange, no gene assigned.
- N-Acetyl-D-glucosamine <=> in the extracellular space. N-Acetyl-D-glucosamine exchange, no gene assigned.
- N-Acetyl-D-mannosamine <=> in the extracellular space. N-Acetyl-D-mannosamine exchange, no gene assigned.
- Cis-Aconitate <=> in the extracellular space. Cisaconitate exchange, no gene assigned.
- R Acetoin <=> in the extracellular space. EX actn R LPAREN e RPAREN, no gene assigned.
- Acetamide <=> in the extracellular space. EX ad LPAREN e RPAREN, no gene assigned.
- Adenine <=> in the extracellular space. Adenine exchange, no gene assigned.
- Adenosine <=> in the extracellular space. Adenosine exchange, no gene assigned.
- 2-Oxoglutarate <=> in the extracellular space. 2-Oxoglutarate exchange, no gene assigned.
- Beta-Alanine <=> in the extracellular space. Beta-Alanine exchange, no gene assigned.
- Ala L asp L <=> in the extracellular space. Ala L asp L exchange, no gene assigned.
- Ala L glu L <=> in the extracellular space. Ala L glu L exchange, no gene assigned.
- L-Alanine <=> in the extracellular space. L-Alanine exchange, no gene assigned.
- D-Alanyl-D-alanine <=> in the extracellular space. D-Alanyl-D-alanine exchange, no gene assigned.
- L alaninylhistidine <=> in the extracellular space. L alaninylhistidine exchange, no gene assigned.
- L alaninylleucine <=> in the extracellular space. L alaninylleucine exchange, no gene assigned.
- L alaninylthreonine <=> in the extracellular space. L alaninylthreonine exchange, no gene assigned.
- L alaninyltryptophan <=> in the extracellular space. L alaninyltryptophan exchange, no gene assigned.
- Allantoin <=> in the extracellular space. Allantoin exchange, no gene assigned.
- N-Acetyl-D-glucosamine(anhydrous)N-Acetylmuramic acid <=> in the extracellular space. N-Acetyl-D-glucosamine(anhydrous)N-Acetylmuramic acid exchange, no gene assigned.
- Arbutin 6-phosphate <=> in the extracellular space. 4-Hydroxy-benzyl alcohol exchange, no gene assigned.
- Arbutin <=> in the extracellular space. Arbutin exchange, no gene assigned.
- L-Arginine <=> in the extracellular space. L-Arginine exchange, no gene assigned.
- L-Ascorbate <=> in the extracellular space. L-Ascorbate exchange, no gene assigned.
- L-Asparagine <=> in the extracellular space. L-Asparagine exchange, no gene assigned.
- Arsenite <=> in the extracellular space. Arsenite exchange, no gene assigned.
- Arsenate <=> in the extracellular space. Arsenate exchange, no gene assigned.
- L-Aspartate <=> in the extracellular space. L-Aspartate exchange, no gene assigned.
- Beta alanylL alanine <=> in the extracellular space. Beta alanyl L alanine exchange, no gene assigned.
- Beta alanyl beta alanine <=> in the extracellular space. Beta alanyl beta alanine exchange, no gene assigned.
- Beta alanylL glycine <=> in the extracellular space. Beta alanyl L glycine exchange, no gene assigned.
- Beta alanylL leucine <=> in the extracellular space. Beta alanyl L leucine exchange, no gene assigned.
- Beta Alaninamide <=> in the extracellular space. Beta Alaninamide exchange, no gene assigned.
- (R)-3-Hydroxybutanoate <=> in the extracellular space. (R)-3-Hydroxybutanoate transport via H+ symport, no gene assigned.
- Butyrate (n-C4:0) <=> in the extracellular space. Butyrate (n-C4:0) exchange, no gene assigned.
- Butanesulfonate <=> in the extracellular space. Butanesulfonate exchange, no gene assigned.
- Butanesulfonate <=> in the extracellular space. Butanesulfonate exchange, no gene assigned.
- Benzoate <=> in the extracellular space. Benzoate exchange, no gene assigned.
- Calcium <=> in the extracellular space. Calcium exchange (EC 3.6.3.8), no gene assigned.
- L-Carnosine <=> in the extracellular space. Exchange reaction for carnosine, no gene assigned.
- Cellobiose <=> in the extracellular space. Cellobiose exchange, no gene assigned.
- Cys Gly <=> in the extracellular space. Cys-Gly exchange, no gene assigned.
- Choline <=> in the extracellular space. Choline exchange, no gene assigned.
- Choline sulfate <=> in the extracellular space. EX chols LPAREN e RPAREN, no gene assigned.
- Chorismate <=> in the extracellular space. Chorismate exchange, no gene assigned.
- Chsterol c <=> in the extracellular space. Cholesterol exchange, no gene assigned.
- Trans-Cinnamate <=> in the extracellular space. Trans Cinnamate exchange, no gene assigned.
- Citrate <=> in the extracellular space. Citrate exchange, no gene assigned.
- Chloride <=> in the extracellular space. Chloride exchange, no gene assigned.
- Carboxymycobactin T (R=8 carbon, final carbon is carboxyl group) <=> in the extracellular space. Carboxymycobactin T  R8 carbon  final carbon is carboxyl group  exchange, no gene assigned.
- CO2 <=> in the extracellular space. CO2 exchange, no gene assigned.
- Carbon monoxide <=> in the extracellular space. EX co LPAREN e RPAREN, no gene assigned.
- Co2+ <=> in the extracellular space. Co2+ exchange, no gene assigned.
- L-Carnitine <=> in the extracellular space. L-Carnitine exchange, no gene assigned.
- Creatinine <=> in the extracellular space. Exchange of Creatinine, no gene assigned.
- Cytosine <=> in the extracellular space. Cytosine exchange, no gene assigned.
- Copper <=> in the extracellular space. Cu2+ exchange, no gene assigned.
- Hydrogen cyanide <=> in the extracellular space. Hydrogen cyanide exchange, no gene assigned.
- Cyanate <=> in the extracellular space. Cyanate exchange, no gene assigned.
- L-Cysteine <=> in the extracellular space. L-Cysteine exchange, no gene assigned.
- Cytidine <=> in the extracellular space. Cytidine exchange, no gene assigned.
- 2,3-dihydroxybenzoate <=> in the extracellular space. EX_d23hb_e, no gene assigned.
- Deoxyadenosine <=> in the extracellular space. Deoxyadenosine exchange, no gene assigned.
- Decanoate (n-C10:0) <=> in the extracellular space. Decanoate (n-C10:0) exchange, no gene assigned.
- Deoxycytidine <=> in the extracellular space. Deoxycytidine exchange, no gene assigned.
- Dodecanoate (n-C12:0) <=> in the extracellular space. Dodecanoate (n-C12:0) exchange, no gene assigned.
- Deoxyguanosine <=> in the extracellular space. Deoxyguanosine exchange, no gene assigned.
- Deoxyinosine <=> in the extracellular space. Deoxyinosine exchange, no gene assigned.
- N,N-Dimethylglycine <=> in the extracellular space. Exchange of N,N-Dimethylglycine, no gene assigned.
- Dimethyl sulfone <=> in the extracellular space. Dimethyl sulfone exchange, no gene assigned.
- Deoxyuridine <=> in the extracellular space. Deoxyuridine exchange, no gene assigned.
- 1-deoxy-D-xylulose <=> in the extracellular space. 1-deoxy-D-xylulose Exchange, no gene assigned.
- Enterochelin <=> in the extracellular space. Enterochelin exchange, no gene assigned.
- Ethanolamine <=> in the extracellular space. Ethanolamine exchange, no gene assigned.
- Ethanesulfonate <=> in the extracellular space. Ethanesulfonate exchange, no gene assigned.
- Ethanesulfonate <=> in the extracellular space. Ethanesulfonate exchange, no gene assigned.
- Ethanol <=> in the extracellular space. Ethanol exchange, no gene assigned.
- Formaldehyde <=> in the extracellular space. Formaldehyde exchange, no gene assigned.
- Iron(III) chelated carboxymycobactin T (R=8 carbon, final carbon is carboxyl group) <=> in the extracellular space. Iron III  chelated carboxymycobactin T  R8 carbon  final carbon is carboxyl group  exchange, no gene assigned.
- Fe2+ <=> in the extracellular space. Fe2+ exchange, no gene assigned.
- Iron (Fe3+) <=> in the extracellular space. Fe3+ exchange, no gene assigned.
- Fe(III)dicitrate <=> in the extracellular space. Fe(III)dicitrate exchange, no gene assigned.
- 2-3-dihydroxybenzoylserine trimer-Fe-III <=> in the extracellular space. 2-3-dihydroxybenzoylserine trimer-Fe-III Exchange, no gene assigned.
- Ferrypyoverdine P putida KT2440 specific <=> in the extracellular space. Ferrypyoverdine  P putida KT2440 specific  exchange, no gene assigned.
- Fe-enterobactin <=> in the extracellular space. Fe-enterobactin exchange, no gene assigned.
- Generic ferrioxamine-Fe-III <=> in the extracellular space. Ferroxamine exchange, no gene assigned.
- Ferroxamine minus Fe(3) <=> in the extracellular space. Ferroxamine minus Fe(3) exchange, no gene assigned.
- Formate <=> in the extracellular space. Formate exchange, no gene assigned.
- N-Formimidoyl-L-glutamate <=> in the extracellular space. Exchange of N-Formimidoyl-L-Glutamate, no gene assigned.
- D-Fructose <=> in the extracellular space. D-Fructose exchange, no gene assigned.
- L-fuculose <=> in the extracellular space. EX_fuc_e, no gene assigned.
- Fumarate <=> in the extracellular space. Fumarate exchange, no gene assigned.
- Sn-Glycero-3-phosphocholine <=> in the extracellular space. Sn-Glycero-3-phosphocholine exchange, no gene assigned.
- Glycerophosphoglycerol <=> in the extracellular space. Glycerophosphoglycerol exchange, no gene assigned.
- Sn-Glycero-3-phospho-1-inositol <=> in the extracellular space. Sn-Glycero-3-phospho-1-inositol exchange, no gene assigned.
- Glycerophosphoserine <=> in the extracellular space. Glycerophosphoserine exchange, no gene assigned.
- Beta D-Galactose <=> in the extracellular space. Beta D-Galactose exchange, no gene assigned.
- D-Galactose <=> in the extracellular space. D-Galactose exchange, no gene assigned.
- D-Galactarate <=> in the extracellular space. D-Galactarate exchange, no gene assigned.
- D-Galactonate <=> in the extracellular space. D-Galactonate exchange, no gene assigned.
- Galactitol <=> in the extracellular space. Galactitol exchange, no gene assigned.
- D-Galacturonate <=> in the extracellular space. D-Galacturonate exchange, no gene assigned.
- D-Glucosamine <=> in the extracellular space. D-Glucosamine exchange, no gene assigned.
- D-Glucose <=> in the extracellular space. D-Glucose exchange, no gene assigned.
- D-Gluconate <=> in the extracellular space. D-Gluconate exchange, no gene assigned.
- D-Glucarate <=> in the extracellular space. D-Glucarate exchange, no gene assigned.
- D-Glucuronate <=> in the extracellular space. D-Glucuronate exchange, no gene assigned.
- L-Glutamine <=> in the extracellular space. L-Glutamine exchange, no gene assigned.
- L-Glutamate <=> in the extracellular space. L-Glutamate exchange, no gene assigned.
- Glutarate <=> in the extracellular space. Glutarate exchange, no gene assigned.
- Gly asn L <=> in the extracellular space. Gly asn L exchange, no gene assigned.
- Gly asp L <=> in the extracellular space. Gly asp L exchange, no gene assigned.
- Glycine <=> in the extracellular space. Glycine exchange, no gene assigned.
- Gly glu L <=> in the extracellular space. Gly glu L exchange, no gene assigned.
- Gly pro L C7H12N2O3 <=> in the extracellular space. Gly pro L exchange, no gene assigned.
- Glycine betaine <=> in the extracellular space. Glycine betaine exchange, no gene assigned.
- Glycerol 2-phosphate <=> in the extracellular space. Glycerol 2-phosphate exchange, no gene assigned.
- Glycerol 3-phosphate <=> in the extracellular space. Glycerol 3-phosphate exchange, no gene assigned.
- (R)-Glycerate <=> in the extracellular space. (R)-Glycerate exchange, no gene assigned.
- Glycerol <=> in the extracellular space. Glycerol exchange, no gene assigned.
- Glycolate <=> in the extracellular space. Glycolate exchange, no gene assigned.
- L glycinylglutamine <=> in the extracellular space. L glycinylglutamine exchange, no gene assigned.
- L glycinylglutamate <=> in the extracellular space. L glycinylglutamate exchange, no gene assigned.
- Glycylglycine <=> in the extracellular space. Exchange reaction for glycylglycine, no gene assigned.
- L Glycinylmethionine <=> in the extracellular space. L Glycinylmethionine exchange, no gene assigned.
- Glycylphenylalanine <=> in the extracellular space. Exchange reaction for glycylphenylalaine, no gene assigned.
- L glycinylserine <=> in the extracellular space. L glycinylserine exchange, no gene assigned.
- Reduced glutathione <=> in the extracellular space. Reduced glutathione exchange, no gene assigned.
- Guanine <=> in the extracellular space. Guanine exchange, no gene assigned.
- Hydrogen <=> in the extracellular space. H2 exchange, no gene assigned.
- Hydrogen peroxide <=> in the extracellular space. Hydrogen peroxide exchange, no gene assigned.
- H2O <=> in the extracellular space. H2O exchange, no gene assigned.
- Hydrogen sulfide <=> in the extracellular space. Hydrogen sulfide exchange, no gene assigned.
- H+ <=> in the extracellular space. H+ exchange, no gene assigned.
- Bicarbonate <=> in the extracellular space. EX hco3 LPAREN e RPAREN, no gene assigned.
- Hexadecanoate (n-C16:0) <=> in the extracellular space. Hexadecanoate (n-C16:0) exchange, no gene assigned.
- Hexadecenoate (n-C16:1) <=> in the extracellular space. Hexadecenoate (n-C16:1) exchange, no gene assigned.
- 3-[(3aS,4S,5R,7aS)-5-hydroxy-7a-methyl-1-oxo-octahydro-1H-indene-4-carboxylate <=> in the extracellular space. EX_hia_e, no gene assigned.
- L-Histidine <=> in the extracellular space. L-Histidine exchange, no gene assigned.
- L histidinylglycine <=> in the extracellular space. L histidinylglycine exchange, no gene assigned.
- L histidinylhistidine <=> in the extracellular space. L histidinylhistidine exchange, no gene assigned.
- Heptanoate <=> in the extracellular space. Heptanoate exchange, no gene assigned.
- Hexanoate (n-C6:0) <=> in the extracellular space. Hexanoate (n-C6:0) exchange, no gene assigned.
- Hypoxanthine <=> in the extracellular space. Hypoxanthine exchange, no gene assigned.
- Isocitrate <=> in the extracellular space. Isocitrate exchange, no gene assigned.
- L-Isoleucine <=> in the extracellular space. L-Isoleucine exchange, no gene assigned.
- Indole 3 acetate <=> in the extracellular space. EX ind3ac LPAREN e RPAREN, no gene assigned.
- Indole <=> in the extracellular space. Indole exchange, no gene assigned.
- Myo-Inositol <=> in the extracellular space. Myo-Inositol exchange, no gene assigned.
- Inosine <=> in the extracellular space. Inosine exchange, no gene assigned.
- Isethionic acid <=> in the extracellular space. Isethionic acid exchange, no gene assigned.
- Iron bound extracellular staphyloferrin B <=> in the extracellular space. EX_istfrnB_e, no gene assigned.
- Isethionate <=> in the extracellular space. Isethionate exchange, no gene assigned.
- Potassium <=> in the extracellular space. K+ exchange, no gene assigned.
- D-Lactate <=> in the extracellular space. D-lactate exchange, no gene assigned.
- L-Lactate <=> in the extracellular space. L-Lactate exchange, no gene assigned.
- Lactose <=> in the extracellular space. Lactose exchange, no gene assigned.
- L-Leucine <=> in the extracellular space. L-Leucine exchange, no gene assigned.
- Leucylleucine <=> in the extracellular space. Exchange reaction for leucylleucine, no gene assigned.
- Linoleic acid (all cis C18:2) n-6 <=> in the extracellular space. Linoleic acid (all cis C18:2) exchange, no gene assigned.
- D-Lysine <=> in the extracellular space. D Lysine exchange, no gene assigned.
- L-Lysine <=> in the extracellular space. L-Lysine exchange, no gene assigned.
- M-Xylene <=> in the extracellular space. EX m xyl LPAREN e RPAREN, no gene assigned.
- D-Malate <=> in the extracellular space. D-Malate exchange, no gene assigned.
- L-Malate <=> in the extracellular space. L-Malate exchange, no gene assigned.
- Maltose <=> in the extracellular space. Maltose exchange, no gene assigned.
- Maltoheptaose <=> in the extracellular space. EX malthp LPAREN e RPAREN, no gene assigned.
- Maltohexaose <=> in the extracellular space. Maltohexaose exchange, no gene assigned.
- Maltotriose <=> in the extracellular space. Maltotriose exchange, no gene assigned.
- D-Mannose <=> in the extracellular space. D-Mannose exchange, no gene assigned.
- Methanol <=> in the extracellular space. Methanol exchange, no gene assigned.
- Met L ala L C8H16N2O3S <=> in the extracellular space. Met L ala L exchange, no gene assigned.
- D-Methionine <=> in the extracellular space. D-Methionine exchange, no gene assigned.
- L-Methionine <=> in the extracellular space. L-Methionine exchange, no gene assigned.
- L methionine R oxide <=> in the extracellular space. L methionine R oxide exchange, no gene assigned.
- L Methionine S oxide <=> in the extracellular space. L Methionine S oxide exchange, no gene assigned.
- Magnesium <=> in the extracellular space. Mg exchange, no gene assigned.
- Manganese <=> in the extracellular space. Mn2+ exchange, no gene assigned.
- D-Mannitol 1-phosphate <=> in the extracellular space. D-Mannitol 1-phosphate exchange, no gene assigned.
- D-Mannitol <=> in the extracellular space. D-Mannitol exchange, no gene assigned.
- Molybdate <=> in the extracellular space. Molybdate exchange, no gene assigned.
- Methanesulfonate <=> in the extracellular space. Methanesulfonate exchange, no gene assigned.
- Nicotinate <=> in the extracellular space. Nicotinate exchange, no gene assigned.
- Ammonium <=> in the extracellular space. Ammonia exchange, no gene assigned.
- NMN <=> in the extracellular space. NMN exchange, no gene assigned.
- Nitrite <=> in the extracellular space. Nitrite exchange, no gene assigned.
- Nitrate <=> in the extracellular space. Nitrate exchange, no gene assigned.
- Nitric oxide <=> in the extracellular space. Nitric oxide exchange, no gene assigned.
- Nonanoate <=> in the extracellular space. Nonanoate exchange, no gene assigned.
- O2 <=> in the extracellular space. O2 exchange, no gene assigned.
- Oxaloacetate <=> in the extracellular space. Oxaloacetate exchange (EC 5.3.2.2), no gene assigned.
- Octadecanoate (n-C18:0) <=> in the extracellular space. Octadecanoate (n-C18:0) exchange, no gene assigned.
- Octadecenoate (n-C18:1) <=> in the extracellular space. Octadecenoate (n-C18:1) exchange, no gene assigned.
- Octanoate (n-C8:0) <=> in the extracellular space. Octanoate (n-C8:0) exchange, no gene assigned.
- D-Ornithine <=> in the extracellular space. Exchange of Ornithine, no gene assigned.
- Ornithine <=> in the extracellular space. Ornithine exchange, no gene assigned.
- Oxalate <=> in the extracellular space. Oxalate exchange, no gene assigned.
- P-methyltoluene <=> in the extracellular space. EX p xyl LPAREN e RPAREN, no gene assigned.
- Phenylacetaldehyde <=> in the extracellular space. Phenylacetaldehyde exchange, no gene assigned.
- Phenethylamine <=> in the extracellular space. Phenethylamine exchange, no gene assigned.
- Pentanesulfonate <=> in the extracellular space. EX pentso3 LPAREN e RPAREN, no gene assigned.
- L-Phenylalanine <=> in the extracellular space. L-Phenylalanine exchange, no gene assigned.
- 10 Phenyldecanoic acid <=> in the extracellular space. 10 Phenyldecanoic acid exchange, no gene assigned.
- 7 Phenylheptanoic acid <=> in the extracellular space. 7 Phenylheptanoic acid exchange, no gene assigned.
- 6 Phenylhexanoic acid <=> in the extracellular space. 6 Phenylhexanoic acid exchange, no gene assigned.
- Protoheme <=> in the extracellular space. Protoheme exchange, no gene assigned.
- 9 Phenylnonanoic acid <=> in the extracellular space. 9 Phenylnonanoic acid exchange, no gene assigned.
- 8 Phenyloctanoic acid <=> in the extracellular space. 8 Phenyloctanoic acid exchange, no gene assigned.
- 5 phenylvaleric acid <=> in the extracellular space. 5 phenylvaleric acid exchange, no gene assigned.
- Phosphate <=> in the extracellular space. Phosphate exchange, no gene assigned.
- Propionate (n-C3:0) <=> in the extracellular space. Propionate exchange, no gene assigned.
- Propanoyl phosphate <=> in the extracellular space. Propanoyl phosphate exchange, no gene assigned.
- Diphosphate <=> in the extracellular space. Diphosphate exchange, no gene assigned.
- L-Proline <=> in the extracellular space. L-Proline exchange, no gene assigned.
- L-Prolinylglycine <=> in the extracellular space. L-Prolinylglycine exchange, no gene assigned.
- D-O-Phosphoserine <=> in the extracellular space. D O Phosphoserine exchange, no gene assigned.
- Pentanoate <=> in the extracellular space. Pentanoate exchange, no gene assigned.
- Putrescine <=> in the extracellular space. Putrescine exchange, no gene assigned.
- Petroselaidic acid <=> in the extracellular space. Petroselaidic acid exchange, no gene assigned.
- Pyridoxine <=> in the extracellular space. Pyridoxine exchange, no gene assigned.
- Pyoverdine P putida specific <=> in the extracellular space. Pyoverdine  P putida specific  exchange, no gene assigned.
- Pyruvate <=> in the extracellular space. Pyruvate exchange, no gene assigned.
- Quinate <=> in the extracellular space. Quinate exchange, no gene assigned.
- D-Ribose <=> in the extracellular space. D-Ribose exchange, no gene assigned.
- L-Rhamnose <=> in the extracellular space. L-Rhamnose exchange, no gene assigned.
- N Ribosylnicotinamide <=> in the extracellular space. N-Ribosylnicotinamide Exchange, no gene assigned.
- Salmochelin-S2 <=> in the extracellular space. Salmochelin-S2 Exchange, no gene assigned.
- Salmochelin-S2-Fe-III <=> in the extracellular space. Salmochelin-S2-Fe-III Exchange, no gene assigned.
- Salmochelin-S4-Fe-III <=> in the extracellular space. Salmochelin S4 Fe III exchange, no gene assigned.
- Salmochelin-SX <=> in the extracellular space. Salmochelin SX exchange, no gene assigned.
- D-Sorbitol <=> in the extracellular space. D-Sorbitol exchange, no gene assigned.
- Selenate <=> in the extracellular space. Selenate exchange, no gene assigned.
- L-Serine <=> in the extracellular space. L-Serine exchange, no gene assigned.
- Siroheme <=> in the extracellular space. Siroheme exchange, no gene assigned.
- Shikimate <=> in the extracellular space. Shikimate exchange, no gene assigned.
- Selenite <=> in the extracellular space. Selenite exchange, no gene assigned.
- Sulfite <=> in the extracellular space. Sulfite exchange, no gene assigned.
- Sulfate <=> in the extracellular space. Sulfate exchange, no gene assigned.
- Spermidine <=> in the extracellular space. Spermidine exchange, no gene assigned.
- Staphyloferrin B <=> in the extracellular space. EX_stfrnB_e, no gene assigned.
- Sucrose <=> in the extracellular space. Sucrose exchange, no gene assigned.
- Sulfoacetate <=> in the extracellular space. Sulfoacetate exchange, no gene assigned.
- Sulfoacetate <=> in the extracellular space. Sulfoacetate exchange, no gene assigned.
- Taurine <=> in the extracellular space. Taurine exchange, no gene assigned.
- Thiocyanate <=> in the extracellular space. Thiocyanate exchange, no gene assigned.
- Thiamin <=> in the extracellular space. Thiamin exchange, no gene assigned.
- L-Threonine <=> in the extracellular space. L-Threonine exchange, no gene assigned.
- Thymine <=> in the extracellular space. Thymine exchange, no gene assigned.
- Thymidine <=> in the extracellular space. Thymidine exchange, no gene assigned.
- 2 4 6 Trinitrotoluene <=> in the extracellular space. 2 4 6 Trinitrotoluene exchange, no gene assigned.
- Toluene <=> in the extracellular space. EX tol LPAREN e RPAREN, no gene assigned.
- Trehalose <=> in the extracellular space. Trehalose exchange, no gene assigned.
- L-Tryptophan <=> in the extracellular space. L-Tryptophan exchange, no gene assigned.
- Thiosulfate <=> in the extracellular space. Thiosulfate exchange, no gene assigned.
- Tetradecanoate (n-C14:0) <=> in the extracellular space. Tetradecanoate (n-C14:0) exchange, no gene assigned.
- Tetradecenoate (n-C14:1) <=> in the extracellular space. Tetradecenoate (n-C14:1) exchange, no gene assigned.
- L-Tyrosine <=> in the extracellular space. L-Tyrosine exchange, no gene assigned.
- Uracil <=> in the extracellular space. Uracil exchange, no gene assigned.
- Uridine <=> in the extracellular space. Uridine exchange, no gene assigned.
- Vaccenic acid <=> in the extracellular space. Vaccenic acid exchange, no gene assigned.
- D Valine <=> in the extracellular space. D Valine exchange, no gene assigned.
- L-Valine <=> in the extracellular space. L-Valine exchange, no gene assigned.
- Vanillate <=> in the extracellular space. EX vanlt LPAREN e RPAREN, no gene assigned.
- Xanthosine <=> in the extracellular space. Xanthosine exchange, no gene assigned.
- D-Xylose <=> in the extracellular space. D-Xylose exchange, no gene assigned.
- Zinc <=> in the extracellular space. Zinc exchange, no gene assigned.
- 3'-Phosphoadenylylselenate + Glutaredoxin (reduced) => Glutaredoxin (oxidized) + 2 H+ + Adenosine 3',5'-bisphosphate + Selenite in the cytosol. Phosphoadenylyl selenate reductase  glutaredoxin, encoded by WP_056843608.1 or (WP_056843608.1 and WP_056844453.1).
- Glutaredoxin (oxidized) + 2 Reduced glutathione => Glutaredoxin (reduced) + Oxidized glutathione in the cytosol. Glutaredoxin reductase (EC 1.8.4.2), encoded by WP_049861122.1 or WP_056844453.1.